One subsystem of AGORA2 Staphylococcus aureus M1007, a genome-scale metabolic model of Staphylococcus aureus M1007, version 2.01: 191 reactions and 149 genes (part 1 of 2).

- 2-Oxobutanoate [extracellular space] + H+ [extracellular space] <-> 2-Oxobutanoate [cytosol] + H+ [cytosol]. 2-Oxobutanoate transport via proton symport, reversible, no gene assigned.
- Acetaldehyde [extracellular space] <-> Acetaldehyde [cytosol]. Acetaldehyde Reversible Transport, no gene assigned.
- N-acetyl-D-glucosamine [extracellular space] + Phosphoenolpyruvate [cytosol] -> N-acetyl-D-glucosamine 6-phosphate(2-) [cytosol] + Pyruvate [cytosol]. N-Acetyl-D-glucosamine transport via PEP:Pyr PTS (EC 2.7.1.69), encoded by (U51_RS07565 or U51_RS15870) and (U51_RS15870 or U51_RS07565) and U51_RS11730 and unknown gene.
- N-acetylneuraminate [extracellular space] + ATP [cytosol] + H2O [cytosol] -> N-acetylneuraminate [cytosol] + ADP [cytosol] + H+ [cytosol] + phosphate [cytosol]. N-acetylneuraminic acid uptake via ABC transporter, no gene assigned.
- (R)-Acetoin [extracellular space] <-> (R)-Acetoin [cytosol]. R acetoin diffusion, no gene assigned.
- Acetate [extracellular space] <-> Acetate [cytosol]. acetate transporter, no gene assigned.
- Adenosine [extracellular space] + H+ [extracellular space] <-> Adenosine [cytosol] + H+ [cytosol]. Adenosine Transport Cnt3, encoded by U51_RS09080.
- 2-Oxoglutarate [extracellular space] + H+ [extracellular space] <-> 2-Oxoglutarate [cytosol] + H+ [cytosol]. 2-oxoglutarate reversible transport via symport, encoded by U51_RS06210.
- L-alanyl-L-aspartate [extracellular space] + ATP [cytosol] + H2O [cytosol] -> ADP [cytosol] + L-alanyl-L-aspartate [cytosol] + H+ [cytosol] + phosphate [cytosol]. L-alanyl-L-aspartate transport via ABC system, encoded by (U51_RS11215 or U51_RS11235) or (U51_RS11205 or U51_RS11245) or (U51_RS11210 or U51_RS11230) or U51_RS04960 or (U51_RS11220 or U51_RS07410 or U51_RS11225).
- L-alanyl-L-glutamine [extracellular space] + ATP [cytosol] + H2O [cytosol] -> ADP [cytosol] + L-alanyl-L-glutamine [cytosol] + H+ [cytosol] + phosphate [cytosol]. L-alanyl-L-glutamine transport via ABC system, encoded by (U51_RS11215 or U51_RS11235) or (U51_RS11205 or U51_RS11245) or (U51_RS11230 or U51_RS11210) or U51_RS04960 or (U51_RS11225 or U51_RS07410 or U51_RS11220).
- L-alanyl-L-glutamate [extracellular space] + ATP [cytosol] + H2O [cytosol] -> ADP [cytosol] + L-alanyl-L-glutamate [cytosol] + H+ [cytosol] + phosphate [cytosol]. L-alanyl-L-glutamate transport via ABC system, encoded by (U51_RS11235 or U51_RS11215) or (U51_RS11245 or U51_RS11205) or (U51_RS11210 or U51_RS11230) or U51_RS04960 or (U51_RS11225 or U51_RS07410 or U51_RS11220).
- L-alanylglycine [extracellular space] + ATP [cytosol] + H2O [cytosol] -> ADP [cytosol] + L-alanylglycine [cytosol] + H+ [cytosol] + phosphate [cytosol]. L-alanylglycine transport via ABC system, encoded by (U51_RS11235 or U51_RS11215) or (U51_RS11205 or U51_RS11245) or (U51_RS11210 or U51_RS11230) or U51_RS04960 or (U51_RS07410 or U51_RS11220 or U51_RS11225).
- L-alanyl-L-histidine [extracellular space] + ATP [cytosol] + H2O [cytosol] -> ADP [cytosol] + L-alanyl-L-histidine [cytosol] + H+ [cytosol] + phosphate [cytosol]. L-alanyl-L-histidine transport via ABC system, encoded by (U51_RS11235 or U51_RS11215) or (U51_RS11205 or U51_RS11245) or (U51_RS11230 or U51_RS11210) or U51_RS04960 or (U51_RS11225 or U51_RS11220 or U51_RS07410).
- L-alanyl-L-leucine [extracellular space] + ATP [cytosol] + H2O [cytosol] -> ADP [cytosol] + L-alanyl-L-leucine [cytosol] + H+ [cytosol] + phosphate [cytosol]. L-alanyl-L-leucine transport via ABC system, encoded by (U51_RS11235 or U51_RS11215) or (U51_RS11205 or U51_RS11245) or (U51_RS11210 or U51_RS11230) or U51_RS04960 or (U51_RS11225 or U51_RS11220 or U51_RS07410).
- L-alanine [extracellular space] <-> L-alanine [cytosol]. Transport of Alanine via Pat4, encoded by 1158707.3.279.peg or 1158707.3.2336.peg.
- L-alanyl-L-threonine [extracellular space] + ATP [cytosol] + H2O [cytosol] -> ADP [cytosol] + L-alanyl-L-threonine [cytosol] + H+ [cytosol] + phosphate [cytosol]. L-alanyl-L-threonine transport via ABC system, encoded by (U51_RS11235 or U51_RS11215) or (U51_RS11245 or U51_RS11205) or (U51_RS11230 or U51_RS11210) or U51_RS04960 or (U51_RS07410 or U51_RS11220 or U51_RS11225).
- L-alanine [extracellular space] + H+ [extracellular space] -> L-alanine [cytosol] + H+ [cytosol]. L-alanine transport in via proton symport, encoded by U51_RS13620.
- L-alanine [extracellular space] + Sodium [extracellular space] -> L-alanine [cytosol] + Sodium [cytosol]. Alanine-Sodium Symporter, encoded by U51_RS11330.
- Arbutin [extracellular space] + Phosphoenolpyruvate [cytosol] -> Arbutin 6-phosphate [cytosol] + Pyruvate [cytosol]. arbutin transport via PEP:Pyr PTS, encoded by unknown genes and U51_RS11730 and unknown gene.
- L-arabinose [extracellular space] + ATP [cytosol] + H2O [cytosol] -> ADP [cytosol] + L-arabinose [cytosol] + H+ [cytosol] + phosphate [cytosol]. L-arabinose transport via ABC system (EC 3.6.3.17), encoded by U51_RS07285.
- L-arginine [extracellular space] + ATP [cytosol] + H2O [cytosol] -> ADP [cytosol] + L-arginine [cytosol] + H+ [cytosol] + phosphate [cytosol]. L-arginine transport via ABC system (EC 3.6.3.21), encoded by 1158707.3.2501_30.peg.
- L-arginine [extracellular space] + Ornithine [cytosol] <-> L-arginine [cytosol] + Ornithine [extracellular space]. Y+Lat2 Utilized Transport, encoded by 1158707.3.1724.peg or 1158707.3.473.peg.
- Arsenobetaine [extracellular space] + ATP [cytosol] + H2O [cytosol] -> ADP [cytosol] + Arsenobetaine [cytosol] + H+ [cytosol] + phosphate [cytosol]. arsenobetaine transport in via ABC system, encoded by unknown genes and U51_RS10180.
- Arsenobetaine [extracellular space] + H+ [extracellular space] <-> Arsenobetaine [cytosol] + H+ [cytosol]. arsenobetaine transport in via proton symport, encoded by U51_RS13580 or U51_RS03420.
- arsenite [extracellular space] <-> arsenite [cytosol]. arsenite transport via diffusion, encoded by U51_RS16135.
- arsenate [extracellular space] <-> arsenate [cytosol]. Arsenate transport via permease, encoded by U51_RS16135.
- L-aspartate [extracellular space] + H+ [extracellular space] <-> L-aspartate [cytosol] + H+ [cytosol]. L-aspartate reversible transport via proton symport, encoded by U51_RS04480.
- ATP [cytosol] + Biotin [extracellular space] + H2O [cytosol] -> ADP [cytosol] + Biotin [cytosol] + H+ [cytosol] + phosphate [cytosol]. Biotin transport via ABC system, encoded by 1158707.3.120_16.peg.
- Benzamide [extracellular space] + H+ [extracellular space] <-> Benzamide [cytosol] + H+ [cytosol]. Benzamide transport via proton symport, no gene assigned.
- benzoate [cytosol] -> benzoate [extracellular space]. beta-glucuronidase reaction product export Benzoate, no gene assigned.
- calcium(2+) [extracellular space] + H+ [cytosol] -> calcium(2+) [cytosol] + H+ [extracellular space]. Calcium transport via proton antiport, irreversible, no gene assigned.
- ATP [cytosol] + Cadmium [cytosol] + H2O [cytosol] -> ADP [cytosol] + Cadmium [extracellular space] + H+ [cytosol] + phosphate [cytosol]. cadmium transport out via ABC system (EC 3.6.3.3, 3.6.3.46), encoded by U51_RS05470.
- ATP [cytosol] + L-cysteinylglycine [extracellular space] + H2O [cytosol] -> ADP [cytosol] + L-cysteinylglycine [cytosol] + H+ [cytosol] + phosphate [cytosol]. L-cysteinylglycine transport via ABC system, encoded by (U51_RS11215 or U51_RS11235) or (U51_RS11245 or U51_RS11205) or (U51_RS11210 or U51_RS11230) or U51_RS04960 or (U51_RS11225 or U51_RS11220 or U51_RS07410).
- ATP [cytosol] + Choline [extracellular space] + H2O [cytosol] -> ADP [cytosol] + Choline [cytosol] + H+ [cytosol] + phosphate [cytosol]. choline transport via ABC system, encoded by (U51_RS04855 and U51_RS04840 and U51_RS04850 and U51_RS04845) or U51_RS10185.
- Choline [extracellular space] + H+ [extracellular space] <-> Choline [cytosol] + H+ [cytosol]. choline transport via proton symport, reversible, encoded by U51_RS05770.
- ATP [cytosol] + Choline sulfate [extracellular space] + H2O [cytosol] -> ADP [cytosol] + Choline sulfate [cytosol] + H+ [cytosol] + phosphate [cytosol]. Choline ABC transport, encoded by U51_RS04855 and U51_RS04840 and U51_RS04850 and U51_RS04845.
- CO2 [extracellular space] <-> CO2 [cytosol]. CO2 Transporter via Diffusion, no gene assigned.
- Co2+ [cytosol] <-> Co2+ [extracellular space]. cobalt transport in/out via permease (no H+), encoded by U51_RS04450 or U51_RS04280.
- ATP [cytosol] + L-Carnitine [extracellular space] + H2O [cytosol] -> ADP [cytosol] + L-Carnitine [cytosol] + H+ [cytosol] + phosphate [cytosol]. L-carnitine transport via ABC system, encoded by U51_RS04855 and U51_RS04840 and U51_RS04845 and U51_RS04850.
- ATP [cytosol] + crotonobetaine [extracellular space] + H2O [cytosol] -> ADP [cytosol] + crotonobetaine [cytosol] + H+ [cytosol] + phosphate [cytosol]. Crotono-betaine ABC transport, encoded by U51_RS10180 and unknown genes.
- ATP [cytosol] + L-cysteine [extracellular space] + H2O [cytosol] -> ADP [cytosol] + L-cysteine [cytosol] + H+ [cytosol] + phosphate [cytosol]. L-cysteine transport via ABC system (EC 3.6.3.21), encoded by 1158707.3.254_19.peg.
- Cytidine [extracellular space] + H+ [extracellular space] -> Cytidine [cytosol] + H+ [cytosol]. cytidine transport in via proton symport, encoded by U51_RS09080.
- Cytidine [extracellular space] + Sodium [extracellular space] -> Cytidine [cytosol] + Sodium [cytosol]. Cytidine Transport in via Sodium Symport, encoded by U51_RS07845.
- Diacetyl [cytosol] + H+ [extracellular space] -> Diacetyl [extracellular space] + H+ [cytosol]. diacetyl transport out via proton antiport, no gene assigned.
- 2-deoxyadenosine [extracellular space] + H+ [extracellular space] <-> 2-deoxyadenosine [cytosol] + H+ [cytosol]. deoxyadenosine transport in via proton symport reversible, encoded by unknown gene and U51_RS09080.
- D-alanine [extracellular space] + H+ [extracellular space] <-> D-alanine [cytosol] + H+ [cytosol]. D-Alanine Transport via Proton Symport, encoded by (U51_RS04790 or U51_RS15700) or U51_RS13620 or (unknown gene and (U51_RS04790 or U51_RS15700)).
- Deoxycytidine [extracellular space] + H+ [extracellular space] <-> Deoxycytidine [cytosol] + H+ [cytosol]. deoxycytidine transport in via proton symport reversible, encoded by U51_RS09080.
- ATP [cytosol] + Gemcitabine [extracellular space] + H2O [cytosol] -> ADP [cytosol] + Gemcitabine [cytosol] + H+ [cytosol] + phosphate [cytosol]. Gemcitabine (2,2-difluorodeoxycytidine) Purine nucleoside ABC transporter, no gene assigned.
- 2,2-Difluorodeoxyuridine [cytosol] -> 2,2-Difluorodeoxyuridine [extracellular space]. 2,2-Difluorodeoxyuridine export, no gene assigned.
- Deoxyguanosine [extracellular space] + H+ [extracellular space] -> Deoxyguanosine [cytosol] + H+ [cytosol]. deoxyguanosine transport in via proton symport, encoded by U51_RS09080.
- Deoxyinosine [extracellular space] + H+ [extracellular space] -> Deoxyinosine [cytosol] + H+ [cytosol]. deoxyinosine transport in via proton symport, encoded by U51_RS09080.
- ATP [cytosol] + 2-deoxy-D-ribose [extracellular space] + H2O [cytosol] -> ADP [cytosol] + 2-deoxy-D-ribose [cytosol] + H+ [cytosol] + phosphate [cytosol]. Deoxyribose transport via ABC system, encoded by U51_RS07590 and unknown genes.
- H+ [extracellular space] + D-serine [extracellular space] <-> H+ [cytosol] + D-serine [cytosol]. d_Serine transport via proton symport, encoded by U51_RS15700 or U51_RS04790.
- Deoxyuridine [extracellular space] + H+ [extracellular space] -> Deoxyuridine [cytosol] + H+ [cytosol]. deoxyuridine transport in via proton symport, encoded by U51_RS09080.
- H+ [extracellular space] + D-lactate [extracellular space] <-> H+ [cytosol] + D-lactate [cytosol]. D-Lactate Transport via Proton Symport, no gene assigned.
- Ethanol [extracellular space] + H+ [extracellular space] <-> Ethanol [cytosol] + H+ [cytosol]. ethanol reversible transport via proton symport, no gene assigned.
- L-Fucose 1-phosphate [extracellular space] + 2 phosphate [cytosol] <-> L-Fucose 1-phosphate [cytosol] + 2 phosphate [extracellular space]. Fucose 1-phosphate transport via phosphate antiport, encoded by U51_RS07325.
- ATP [cytosol] + Fe2+ [extracellular space] + H2O [cytosol] -> ADP [cytosol] + Fe2+ [cytosol] + H+ [cytosol] + phosphate [cytosol]. iron (II) transport via ABC system, encoded by U51_RS05600 or U51_RS05430.
- ATP [cytosol] + Fe3+ [extracellular space] + H2O [cytosol] -> ADP [cytosol] + Fe3+ [cytosol] + H+ [cytosol] + phosphate [cytosol]. iron (III) transport via ABC system (EC 3.6.3.30), no gene assigned.
- Fe3+ [extracellular space] -> Fe3+ [cytosol]. iron III transport, encoded by U51_RS08000 and U51_RS07995.
- ATP [cytosol] + Ferrichrome [extracellular space] + H2O [cytosol] -> ADP [cytosol] + Ferrichrome [cytosol] + H+ [cytosol] + phosphate [cytosol]. Ferrichrome transport via ABC module, encoded by (U51_RS10265 and U51_RS10260 and (U51_RS10250 or U51_RS10255)) or unknown genes and U51_RS09785 and unknown gene) or (U51_RS03350 and U51_RS03345) or (U51_RS03355 or U51_RS06800 or U51_RS11490).
- ATP [cytosol] + 2 Citrate [extracellular space] + Fe3+ [extracellular space] + H2O [cytosol] -> ADP [cytosol] + 2 Citrate [cytosol] + Fe3+ [cytosol] + H+ [cytosol] + phosphate [cytosol]. iron (III) dicitrate transport via ABC system, encoded by U51_RS09600.
- ATP [cytosol] + Folate [cytosol] + H2O [cytosol] -> ADP [cytosol] + Folate [extracellular space] + H+ [cytosol] + phosphate [cytosol]. Folate Transport by ABCa11, encoded by 1158707.3.58_27.peg or 1158707.3.59_27.peg.
- Formate [extracellular space] + H+ [extracellular space] <-> Formate [cytosol] + H+ [cytosol]. formate transport in via proton symport, encoded by U51_RS07800 or U51_RS04575.
- D-Fructose [extracellular space] + Phosphoenolpyruvate [cytosol] -> D-Fructose 1-phosphate [cytosol] + Pyruvate [cytosol]. D-fructose transport via PEP:Pyr PTS, encoded by U51_RS10060 and U51_RS11730 and U51_RS10060 and U51_RS10060 and unknown gene.
- D-Glucose 6-phosphate [extracellular space] + 2 phosphate [cytosol] -> D-Glucose 6-phosphate [cytosol] + 2 phosphate [extracellular space]. Glucose-6-phosphate transport via phosphate antiport, encoded by U51_RS07325.
- galactitol [extracellular space] + Phosphoenolpyruvate [cytosol] -> Galactitol 1-phosphate [cytosol] + Pyruvate [cytosol]. Galactitol transport via PEP:Pyr PTS, encoded by U51_RS07470 and unknown gene and U51_RS07465 and U51_RS07475 and U51_RS11730.
- ATP [cytosol] + D-Galactose [extracellular space] + H2O [cytosol] -> ADP [cytosol] + D-Galactose [cytosol] + H+ [cytosol] + phosphate [cytosol]. D-galactose transport via ABC system (EC 3.6.3.17), no gene assigned.
- D-Glucosamine [extracellular space] + Phosphoenolpyruvate [cytosol] -> D-Glucosamine 6-phosphate [cytosol] + Pyruvate [cytosol]. D-glucosamine transport via PEP:Pyr PTS, encoded by unknown gene and U51_RS11730.
- ATP [cytosol] + gamma-butyrobetaine [extracellular space] + H2O [cytosol] -> ADP [cytosol] + gamma-butyrobetaine [cytosol] + H+ [cytosol] + phosphate [cytosol]. gbbtn[c] ABC transport, encoded by unknown genes and U51_RS10180.
- D-gluconate [extracellular space] + H+ [extracellular space] <-> D-gluconate [cytosol] + H+ [cytosol]. D-gluconate transport via proton symport, reversible, encoded by U51_RS05160.
- ATP [cytosol] + D-glucose [extracellular space] + H2O [cytosol] -> ADP [cytosol] + D-glucose [cytosol] + H+ [cytosol] + phosphate [cytosol]. D-glucose transport via ABC system (EC 3.6.3.17), encoded by U51_RS07285.
- D-glucose [extracellular space] + Phosphoenolpyruvate [cytosol] -> D-Glucose 6-phosphate [cytosol] + Pyruvate [cytosol]. D-glucose transport via PEP:Pyr PTS, encoded by ((U51_RS13985 or U51_RS07195 or U51_RS05355) and (U51_RS05355 or U51_RS07195) and (U51_RS05355 or U51_RS07195)) or (unknown gene and (U51_RS07195 or U51_RS05355) and (U51_RS05355 or U51_RS07195 or U51_RS13985) and U51_RS11730 and (U51_RS07195 or U51_RS05355)) or (U51_RS07445 and U51_RS07445).
- ATP [cytosol] + L-glutamine [extracellular space] + H2O [cytosol] -> ADP [cytosol] + L-glutamine [cytosol] + H+ [cytosol] + phosphate [cytosol]. L-glutamine transport via ABC system (EC 3.6.3.21), encoded by 1158707.3.2500_24.peg.
- ATP [cytosol] + L-glutamate [extracellular space] + H2O [cytosol] -> ADP [cytosol] + L-glutamate [cytosol] + H+ [cytosol] + phosphate [cytosol]. L-glutamate transport via ABC system (EC 3.6.3.21), encoded by U51_RS16635.
- L-glutamate [extracellular space] + H+ [extracellular space] <-> L-glutamate [cytosol] + H+ [cytosol]. L-glutamate transport via proton symport, reversible, encoded by U51_RS04480.
- ATP [cytosol] + Glycyl-L-asparagine [extracellular space] + H2O [cytosol] -> ADP [cytosol] + Glycyl-L-asparagine [cytosol] + H+ [cytosol] + phosphate [cytosol]. Glycyl-L-asparagine transport via ABC system, encoded by (U51_RS11235 or U51_RS11215) or (U51_RS11245 or U51_RS11205) or (U51_RS11210 or U51_RS11230) or U51_RS04960 or (U51_RS11225 or U51_RS11220 or U51_RS07410).
- ATP [cytosol] + Glycyl-L-aspartate [extracellular space] + H2O [cytosol] -> ADP [cytosol] + Glycyl-L-aspartate [cytosol] + H+ [cytosol] + phosphate [cytosol]. Glycyl-L-aspartate transport via ABC system, encoded by (U51_RS11215 or U51_RS11235) or (U51_RS11205 or U51_RS11245) or (U51_RS11210 or U51_RS11230) or U51_RS04960 or (U51_RS11225 or U51_RS07410 or U51_RS11220).
- ATP [cytosol] + glycine betaine [extracellular space] + H2O [cytosol] -> ADP [cytosol] + glycine betaine [cytosol] + H+ [cytosol] + phosphate [cytosol]. Glycine betaine transport via ABC system, encoded by unknown genes and U51_RS10180) or U51_RS10180.
- glycine betaine [extracellular space] + H+ [extracellular space] <-> glycine betaine [cytosol] + H+ [cytosol]. Glycine betaine transport via proton symport, reversible, encoded by U51_RS13580 or U51_RS03420.
- Glycerol 3-phosphate [extracellular space] + H+ [extracellular space] -> Glycerol 3-phosphate [cytosol] + H+ [cytosol]. glycerol-3-phosphate transport in via proton symport irreversible, encoded by U51_RS07965.
- ATP [cytosol] + Gly-Cys [extracellular space] + H2O [cytosol] -> ADP [cytosol] + Gly-Cys [cytosol] + H+ [cytosol] + phosphate [cytosol]. Gly-Cys ABC transporter, encoded by (U51_RS11215 or U51_RS11235) or (U51_RS11245 or U51_RS11205) or (U51_RS11230 or U51_RS11210) or U51_RS04960 or (U51_RS07410 or U51_RS11220 or U51_RS11225).
- Glycerol [cytosol] <-> Glycerol [extracellular space]. Glycerol Transport via Channel, encoded by U51_RS13175.
- ATP [cytosol] + Glycyl-L-glutamine [extracellular space] + H2O [cytosol] -> ADP [cytosol] + Glycyl-L-glutamine [cytosol] + H+ [cytosol] + phosphate [cytosol]. Glycyl-L-glutamine transport via ABC system, encoded by (U51_RS11235 or U51_RS11215) or (U51_RS11245 or U51_RS11205) or (U51_RS11210 or U51_RS11230) or U51_RS04960 or (U51_RS11225 or U51_RS07410 or U51_RS11220).
- ATP [cytosol] + Glycyl-L-glutamate [extracellular space] + H2O [cytosol] -> ADP [cytosol] + Glycyl-L-glutamate [cytosol] + H+ [cytosol] + phosphate [cytosol]. Glycyl-L-glutamate transport via ABC system, encoded by (U51_RS11215 or U51_RS11235) or (U51_RS11205 or U51_RS11245) or (U51_RS11210 or U51_RS11230) or U51_RS04960 or (U51_RS11225 or U51_RS07410 or U51_RS11220).
- Glycylleucine [extracellular space] + H+ [extracellular space] -> Glycylleucine [cytosol] + H+ [cytosol]. Transport of Glycylleucine by the Apical Pept1 Amino Acid Transporters, encoded by (U51_RS11235 or U51_RS11215) or (U51_RS11245 or U51_RS11205) or (U51_RS11210 or U51_RS11230) or U51_RS04960 or (U51_RS11220 or U51_RS07410 or U51_RS11225).
- ATP [cytosol] + Glycyl-L-methionine [extracellular space] + H2O [cytosol] -> ADP [cytosol] + Glycyl-L-methionine [cytosol] + H+ [cytosol] + phosphate [cytosol]. Glycyl-L-methionine transport via ABC system, encoded by (U51_RS11235 or U51_RS11215) or (U51_RS11245 or U51_RS11205) or (U51_RS11210 or U51_RS11230) or U51_RS04960 or (U51_RS11225 or U51_RS11220 or U51_RS07410).
- ATP [cytosol] + Glycylphenylalanine [extracellular space] + H2O [cytosol] -> ADP [cytosol] + Glycylphenylalanine [cytosol] + H+ [cytosol] + phosphate [cytosol]. Glycyl-L-phenylalanine transport via ABC system, encoded by (U51_RS11215 or U51_RS11235) or (U51_RS11205 or U51_RS11245) or (U51_RS11230 or U51_RS11210) or U51_RS04960 or (U51_RS11225 or U51_RS07410 or U51_RS11220).
- ATP [cytosol] + Glycylproline [extracellular space] + H2O [cytosol] -> ADP [cytosol] + Glycylproline [cytosol] + H+ [cytosol] + phosphate [cytosol]. Glycyl-L-proline transport via ABC system, encoded by (U51_RS11235 or U51_RS11215) or (U51_RS11245 or U51_RS11205) or (U51_RS11230 or U51_RS11210) or U51_RS04960 or (U51_RS07410 or U51_RS11220 or U51_RS11225).

Subsystem: Transport, extracellular